Cardiolipin Biosynthesis CL(10:0/10:0/16:0/25:0) (SMP0175466)

Organism: Homo sapiens
Category: Metabolic

Summary:
Cardiolipin (CL) is an important component of the inner mitochondrial membrane where it constitutes about 20% of the total lipid composition. It is essential for the optimal function of numerous enzymes that are involved in mitochondrial energy metabolism (Wikipedia). Cardiolipin biosynthesis occurs mainly in the mitochondria, but there also exists an alternative synthesis route for CDP-diacylglycerol that takes place in the endoplasmic reticulum. This second route may supplement this pathway. All membrane-localized enzymes are coloured dark green in the image. First, dihydroxyacetone phosphate (or glycerone phosphate) from glycolysis is used by the cytosolic enzyme glycerol-3-phosphate dehydrogenase [NAD(+)] to synthesize sn-glycerol 3-phosphate. Second, the mitochondrial outer membrane enzyme glycerol-3-phosphate acyltransferase esterifies an acyl-group to the sn-1 position of sn-glycerol 3-phosphate to form 1-acyl-sn-glycerol 3-phosphate (lysophosphatidic acid or LPA). Third, the enzyme 1-acyl-sn-glycerol-3-phosphate acyltransferase converts LPA into phosphatidic acid (PA or 1,2-diacyl-sn-glycerol 3-phosphate) by esterifying an acyl-group to the sn-2 position of the glycerol backbone. PA is then transferred to the inner mitochondrial membrane to continue cardiolipin synthesis. Fourth, magnesium-dependent phosphatidate cytidylyltransferase catalyzes the conversion of PA into CDP-diacylglycerol. Fifth, CDP-diacylglycerol--glycerol-3-phosphate 3-phosphatidyltransferase synthesizes phosphatidylglycerophosphate (PGP). Sixth, phosphatidylglycerophosphatase and protein-tyrosine phosphatase dephosphorylates PGP to form phosphatidylglycerol (PG). Last, cardiolipin synthase catalyzes the synthesis of cardiolipin by transferring a phosphatidyl group from a second CDP-diacylglycerol to PG. It requires a divalent metal cation cofactor.

Reactions among these elements:
1. Dihydroxyacetone phosphate + NADH => Glycerol 3-phosphate + NAD; enzyme: Glycerol-3-phosphate dehydrogenase [NAD(+)], cytoplasmic (GPD1)
2. Decanoyl-CoA + Glycerol 3-phosphate => Coenzyme A + LysoPA(10:0/0:0); enzyme: Glycerol-3-phosphate acyltransferase (GPAM), glycerol-3-phosphate acyltransferase
3. LysoPA(10:0/0:0) + Decanoyl-CoA => Coenzyme A + PA(10:0/10:0); enzyme: 1-Acyl-sn-glycerol-3-phosphate acyltransferase epsilon

Proteins:
Glycerol-3-phosphate dehydrogenase [NAD(+)], cytoplasmic (GPD1, P21695); 1-Acyl-sn-glycerol-3-phosphate acyltransferase epsilon (AGPAT5, Q9NUQ2); Phosphatidate cytidylyltransferase 2 (CDS2, O95674); CDP-diacylglycerol--glycerol-3-phosphate 3-phosphatidyltransferase, mitochondrial (PGS1, Q32NB8); Phosphatidylglycerophosphatase and protein-tyrosine phosphatase 1 (PTPMT1, Q8WUK0); Cardiolipin synthase (CRLS1, Q9UJA2); Glycerol-3-phosphate acyltransferase

Genes in the diagram:
GPAM

Metabolites:
CDP-DG(10:0/10:0); CDP-DG(16:0/25:0); Coenzyme A; Cytidine monophosphate; Cytidine triphosphate; Decanoyl-CoA; Dihydroxyacetone phosphate; Glycerol 3-phosphate; Hydrogen Ion; LysoPA(10:0/0:0); NAD; NADH; PA(10:0/10:0); PG(16:0/16:0); PGP(10:0/10:0); Phosphate; Pyrophosphate; Water

References:
PMID 16678169, PMID 21173190, PMID 22409430, PMID 18238778, PMID 16460752, PMID 24549054, PMID 7772607, PMID 14702039, PMID 17974005